filtered-Reactions.tbl (DriesClose/Validation-PaRMMoSaHN): L-leucine degradation III
Organism: an organism or community that the file does not name
20 reactions and 5 genes.

1. Ethanol:NAD+ oxidoreductase, EC 1.1.1.1
   NAD + Ethanol ⇌ H+ + NADH + Acetaldehyde  (cytosol)
   Genes: NOEMGP_11310 or NOEMGP_12045
   KEGG R00754; MetaNetX MNXR95725

2. Glycerol:NAD+ oxidoreductase, EC 1.1.1.1
   NAD + Glycerol ⇌ H+ + NADH + D-Glyceraldehyde  (cytosol)
   Genes: NOEMGP_11310 or NOEMGP_12045
   KEGG R01036; MetaNetX MNXR95709

3. L-Leucine:2-oxoglutarate aminotransferase, EC 2.6.1.42
   2-Oxoglutarate + L-Leucine ⇌ L-Glutamate + 4MOP  (cytosol)
   Genes: NOEMGP_12645
   KEGG R01090; MetaNetX MNXR96229

4. L-Valine:2-oxoglutarate aminotransferase, EC 2.6.1.42
   2-Oxoglutarate + L-Valine ⇌ L-Glutamate + 3-Methyl-2-oxobutanoate  (cytosol)
   Genes: NOEMGP_12645
   KEGG R01214; MetaNetX MNXR96230

5. L-Isoleucine:2-oxoglutarate aminotransferase, EC 2.6.1.42
   2-Oxoglutarate + L-Isoleucine ⇌ L-Glutamate + 3MOP  (cytosol)
   Genes: NOEMGP_12645
   KEGG R02199; MetaNetX MNXR96228

6. Retinol:NAD+ oxidoreductase, EC 1.1.1.1
   NAD + Retinol ⇌ H+ + NADH + Retinal  (cytosol)
   Genes: NOEMGP_11310 or NOEMGP_12045
   KEGG R02124; MetaNetX MNXR103439

7. Propane-1,3-diol:NAD+ 1-oxidoreductase, EC 1.1.1.1
   H+ + NADH + Propanal ⇌ NAD + Optal  (cytosol)
   Genes: NOEMGP_07960 or NOEMGP_11310 or NOEMGP_12045 or NOEMGP_14250
   KEGG R02377; MetaNetX MNXR95727

8. Phenylethylalcohol:NAD+ oxidoreductase, EC 1.1.1.1
   NAD + 2-phenylethanol ⇌ H+ + NADH + alpha-Tolualdehyde  (cytosol)
   Genes: NOEMGP_11310 or NOEMGP_12045
   KEGG R02611; MetaNetX MNXR95722

9. 4-Hydroxyphenylethanol:NAD+ oxidoreductase, EC 1.1.1.1
   NAD + Tyrosol ⇌ H+ + NADH + 4-Hydroxyphenylacetaldehyde  (cytosol)
   Genes: NOEMGP_11310 or NOEMGP_12045
   KEGG R04304; MetaNetX MNXR108795

10. rxn03282, EC 1.1.1.1
   NAD + 5beta-Cholestane-3alpha,7alpha,26-triol ⇌ H+ + NADH + 3alpha,7alpha-Dihydroxy-5beta-cholestan-26-al  (cytosol)
   Genes: NOEMGP_11310 or NOEMGP_12045
   KEGG R04805; MetaNetX MNXR109129

11. 3,4-Dihydroxyphenylethyleneglycol:NAD+ oxidoreductase, EC 1.1.1.1
   NAD + 3,4-Dihydroxyphenylethyleneglycol ⇌ H+ + NADH + 3,4-Dihydroxymandelaldehyde  (cytosol)
   Genes: NOEMGP_11310 or NOEMGP_12045
   KEGG R04880; MetaNetX MNXR94833

12. 3-Methylbutanol:NAD(P) oxidoreductase, EC 1.1.1.1
   NAD + Isoamyl alcohol ⇌ H+ + NADH + 3-Methylbutanal  (cytosol)
   Genes: NOEMGP_11310 or NOEMGP_12045
   MetaNetX MNXR95720

13. 1-hydroxymethylnaphthalene:NAD+ oxidoreductase, EC 1.1.1.1
   NAD + 1-Naphthalenemethanol ⇌ H+ + NADH + 1-Naphthaldehyde  (cytosol)
   Genes: NOEMGP_11310 or NOEMGP_12045
   KEGG R06917; MetaNetX MNXR110642

14. (2-naphthyl)methanol:NAD+ oxidoreductase, EC 1.1.1.1
   NAD + (2-Naphthyl)methanol ⇌ H+ + NADH + 2-Naphthaldehyde  (cytosol)
   Genes: NOEMGP_11310 or NOEMGP_12045
   KEGG R06927; MetaNetX MNXR110652

15. Trichloroethanol:NAD+ oxidoreductase, EC 1.1.1.1
   H+ + NADH + Chloral hydrate → H2O + NAD + Trichloroethanol  (cytosol)
   Genes: NOEMGP_11310 or NOEMGP_12045
   KEGG R07105; MetaNetX MNXR110813

16. alcophosphamide:NAD+ oxidoreductase, EC 1.1.1.1
   H+ + NADH + Aldophosphamide ⇌ NAD + Alcophosphamide  (cytosol)
   Genes: NOEMGP_11310 or NOEMGP_12045
   KEGG R08281; MetaNetX MNXR111836

17. 2-phenyl-1,3-propanediol monocarbamate:NAD+ oxidoreductase, EC 1.1.1.1
   NAD + 2-Phenyl-1,3-propanediol monocarbamate ⇌ H+ + NADH + 3-Carbamoyl-2-phenylpropionaldehyde  (cytosol)
   Genes: NOEMGP_11310 or NOEMGP_12045
   KEGG R08306; MetaNetX MNXR111858

18. 4-hydroxy-5-phenyltetrahydro-1,3-oxazin-2-one:NAD+ oxidoreductase, EC 1.1.1.1
   NAD + 4-Hydroxy-5-phenyltetrahydro-1,3-oxazin-2-one ⇌ H+ + NADH + 5-Phenyl-1,3-oxazinane-2,4-dione  (cytosol)
   Genes: NOEMGP_11310 or NOEMGP_12045
   KEGG R08310; MetaNetX MNXR111862

19. trans-3-Chloro-2-propene-1-ol:NAD+ oxidoreductase, EC 1.1.1.1
   NAD + trans-3-Chloro-2-propene-1-ol ⇌ H+ + NADH + 3-Chloroallyl aldehyde  (cytosol)
   Genes: NOEMGP_11310 or NOEMGP_12045
   KEGG R05233; MetaNetX MNXR109409

20. cis-3-Chloro-2-propene-1-ol:NAD+ oxidoreductase, EC 1.1.1.1
   NAD + cis-3-Chloro-2-propene-1-ol ⇌ H+ + NADH + cis-3-Chloroallyl aldehyde  (cytosol)
   Genes: NOEMGP_11310 or NOEMGP_12045
   KEGG R05234; MetaNetX MNXR109410

Genes: NOEMGP_11310, NOEMGP_12045, NOEMGP_12645, NOEMGP_07960, NOEMGP_14250